Path2Models BMID000000142482: Sulfur metabolism
Organism: Escherichia coli (strain UM146)
16 reactions and 28 genes.
The model assigns no subsystems; reactions are grouped by the KEGG pathway of their KEGG reaction, so a group may be only a fragment of its pathway. Arrows are two-way because the pipeline did not curate directions.

1. O3-acetyl-L-serine:hydrogen-sulfide 2-amino-2-carboxyethyltransferase (MNXR30965_i), EC 2.5.1.47, 2.5.1.49, 2.5.1.65, 4.2.99.8
   acetate + L-cysteine zwitterion ⇌ O-acetyl-L-serine zwitterion + hydrogen sulfide  (intracellular)
   Genes: UM146_04520 or UM146_04550 or MetaCyc_GI9Z_905_MONOMER or MetaCyc_GI9Z_899_MONOMER
   KEGG R00897

2. acetyl-CoA:L-serine O-acetyltransferase (MNXR4808_i), EC 2.3.1.30
   CoA + O-acetyl-L-serine zwitterion ⇌ acetyl-CoA(4-) + L-serine  (intracellular)
   Genes: UM146_18200 or MetaCyc_GI9Z_3633_MONOMER
   KEGG R00586

3. O4-succinyl-L-homoserine:hydrogen sulfide S-(3-amino-3-carboxypropyl)transferase (MNXR32404_i), EC 2.5.1.-, 2.5.1.48, 4.2.99.9
   O-succinyl-L-homoserinate(1-) + hydrogen sulfide ⇌ homocysteine zwitterion + succinate(2-)  (intracellular)
   Genes: UM146_19935
   KEGG R01288

4. Taurine, 2-oxoglutarate:O2 oxidoreductase (sulfite-forming) (MNXR4987_i), EC 1.14.11.17
   CO(2) + ammonioacetaldehyde + succinate(2-) + HSO(3)(-) ⇌ 2-oxoglutarate + taurine + dioxygen  (intracellular)
   Genes: UM146_15520 or MetaCyc_GI9Z_3091_MONOMER
   KEGG R05320

5. alkanesulfonate, reduced-FMN:oxygen oxidoreductase (MNXR60372_i), EC 1.14.14.5
   2 H(+) + H2O + aldehyde + flavin mononucleotide + HSO(3)(-) ⇌ FMNH2 + dioxygen + an alkanesulfonate  (intracellular)
   Genes: MetaCyc_GI9Z_2556_MONOMER
   KEGG R07210

6. hydrogen-sulfide:NADP+ oxidoreductase (MNXR32737_i), EC 1.8.1.2, 1.8.2.2
   3 H2O + 3 NADP(+) + hydrogen sulfide ⇌ 3 H(+) + 3 NADPH + HSO(3)(-)  (intracellular)
   Genes: UM146_02770 or UM146_02775 or MetaCyc_GI9Z_551_MONOMER or MetaCyc_GI9Z_552_MONOMER
   KEGG R00858

7. adenosine 3',5'-bisphosphate,sulfite:oxidized-thioredoxin oxidoreductase (3'-phosphoadenosine-5'-phosphosulfate -forming) (MNXR4102_i), EC 1.8.4.8
   H(+) + thioredoxin disulfide + adenosine 3',5'-bisphosphate + HSO(3)(-) ⇌ thioredoxin + 3'-phosphoadenosine-5'-phosphosulfate  (intracellular)
   Genes: UM146_02780 or MetaCyc_GI9Z_551_MONOMER or MetaCyc_GI9Z_552_MONOMER or MetaCyc_GI9Z_1395_MONOMER or MetaCyc_GI9Z_553_MONOMER
   KEGG R02021

8. ATP:adenylylsulfate 3'-phosphotransferase (MNXR513_i), EC 2.7.1.25
   H(+) + 3'-phosphoadenosine-5'-phosphosulfate + ADP ⇌ adenosine 5'-phosphosulfate + ATP  (intracellular)
   Genes: UM146_02805 or UM146_21355 or MetaCyc_GI9Z_558_MONOMER
   KEGG R00509

9. ATP:sulfate adenylyltransferase (MNXR4764_i), EC 2.7.7.4
   H(+) + ATP + sulfate ⇌ diphosphate(3-) + adenosine 5'-phosphosulfate  (intracellular)
   Genes: UM146_02795 or UM146_02800 or MetaCyc_GI9Z_556_MONOMER or MetaCyc_GI9Z_557_MONOMER
   KEGG R00529

10. 3'-Phospho-5'-adenylyl sulfate 3'-phosphohydrolase (MNXR966_i), EC 3.1.3.7
   H2O + 3'-phosphoadenosine-5'-phosphosulfate ⇌ adenosine 5'-phosphosulfate + phosphate  (intracellular)
   Genes: UM146_21355 or UM146_02805
   KEGG R00508

11. ADP:sulfate adenylyltransferase (MNXR4859_i), EC 2.7.7.5
   H(+) + sulfate + ADP ⇌ adenosine 5'-phosphosulfate + phosphate  (intracellular)
   Genes: UM146_02795 or UM146_02800
   KEGG R00530

12. Adenylylsulfate sulfohydrolase (MNXR5457_i), EC 3.6.2.1
   H2O + adenosine 5'-phosphosulfate ⇌ 2 H(+) + AMP + sulfate  (intracellular)
   Genes: UM146_02795 or UM146_02800
   KEGG R00531

13. Hydrogen-sulfide:ferredoxin oxidoreductase (MNXR56739_i), EC 1.8.7.1
   8 H(+) + 3 reduced ferredoxin + HSO(3)(-) ⇌ 3 oxidized ferredoxin + 3 H2O + hydrogen sulfide  (intracellular)
   Genes: UM146_02770 or UM146_02775 or MetaCyc_GI9Z_551_MONOMER or MetaCyc_GI9Z_552_MONOMER
   KEGG R00859

14. hydrogen-sulfide:acceptor oxidoreductase (MNXR56720_i), EC 1.8.99.1
   3 H2O + hydrogen sulfide + an oxidized electron acceptor ⇌ 6 H(+) + AH2 + HSO(3)(-)  (intracellular)
   Genes: UM146_02770 or UM146_02775 or MetaCyc_GI9Z_551_MONOMER or MetaCyc_GI9Z_552_MONOMER
   KEGG R00861

15. thiosulfate:cyanide sulfurtranserase (MNXR1326_i), EC 2.8.1.1
   H(+) + hydrogen cyanide + trioxidosulfanidosulfate(1-) ⇌ H(+) + isothiocyanic acid + HSO(3)(-)  (intracellular)
   Genes: MetaCyc_GI9Z_1667_MONOMER or MetaCyc_GI9Z_2029_MONOMER or MetaCyc_GI9Z_3434_MONOMER
   KEGG R01931

16. Succinyl-CoA:L-homoserine O-succinyltransferase (MNXR3051_i), EC 2.3.1.46
   CoA + O-succinyl-L-homoserinate(1-) ⇌ L-homoserine zwitterion + succinyl-CoA(5-)  (intracellular)
   Genes: UM146_20125
   KEGG R01777